Cardiolipin Biosynthesis CL(a-13:0/i-14:0/16:0/21:0) (PW522704)

Organism: Mus musculus
Category: Metabolic
Propagated by homology from PW396954

Summary:
Cardiolipin (CL) is an important component of the inner mitochondrial membrane where it constitutes about 20% of the total lipid composition. It is essential for the optimal function of numerous enzymes that are involved in mitochondrial energy metabolism (Wikipedia). Cardiolipin biosynthesis occurs mainly in the mitochondria, but there also exists an alternative synthesis route for CDP-diacylglycerol that takes place in the endoplasmic reticulum. This second route may supplement this pathway. All membrane-localized enzymes are coloured dark green in the image. First, dihydroxyacetone phosphate (or glycerone phosphate) from glycolysis is used by the cytosolic enzyme glycerol-3-phosphate dehydrogenase [NAD(+)] to synthesize sn-glycerol 3-phosphate. Second, the mitochondrial outer membrane enzyme glycerol-3-phosphate acyltransferase esterifies an acyl-group to the sn-1 position of sn-glycerol 3-phosphate to form 1-acyl-sn-glycerol 3-phosphate (lysophosphatidic acid or LPA). Third, the enzyme 1-acyl-sn-glycerol-3-phosphate acyltransferase converts LPA into phosphatidic acid (PA or 1,2-diacyl-sn-glycerol 3-phosphate) by esterifying an acyl-group to the sn-2 position of the glycerol backbone. PA is then transferred to the inner mitochondrial membrane to continue cardiolipin synthesis. Fourth, magnesium-dependent phosphatidate cytidylyltransferase catalyzes the conversion of PA into CDP-diacylglycerol. Fifth, CDP-diacylglycerol--glycerol-3-phosphate 3-phosphatidyltransferase synthesizes phosphatidylglycerophosphate (PGP). Sixth, phosphatidylglycerophosphatase and protein-tyrosine phosphatase dephosphorylates PGP to form phosphatidylglycerol (PG). Last, cardiolipin synthase catalyzes the synthesis of cardiolipin by transferring a phosphatidyl group from a second CDP-diacylglycerol to PG. It requires a divalent metal cation cofactor.

Proteins:
Glycerol-3-phosphate dehydrogenase [NAD(+)], cytoplasmic (Gpd1, P13707); Glycerol-3-phosphate dehydrogenase [NAD(+)], cytoplasmic (Gpd1, Q5DTS5); 1-Acyl-sn-glycerol-3-phosphate acyltransferase epsilon (Agpat5, Q9D1E8); 1-acyl-sn-glycerol-3-phosphate acyltransferase epsilon (Agpat5, Q8CGN6); Phosphatidate cytidylyltransferase 2 (Cds2, Q99L43); Phosphatidate cytidylyltransferase 2 (Cds2, Q6NSU1); CDP-diacylglycerol--glycerol-3-phosphate 3-phosphatidyltransferase, mitochondrial (Pgs1, Q8BHF7); CDP-diacylglycerol--glycerol-3-phosphate 3-phosphatidyltransferase, mitochondrial (Pgs1, Q8R4R7); Phosphatidylglycerophosphatase and protein-tyrosine phosphatase 1 (Ptpmt1, Q66GT5); Phosphatidylglycerophosphatase and protein-tyrosine phosphatase 1 (Ptpmt1, Q9D622); Glycerol-3-phosphate acyltransferase; Cardiolipin synthase

Genes in the diagram:
Gpam, Crls1

Metabolites:
Anteisotridecanoyl-CoA; CDP-DG(a-13:0/i-14:0); Coenzyme A; Cytidine monophosphate; Cytidine triphosphate; Dihydroxyacetone phosphate; Glycerol 3-phosphate; Hydrogen Ion; Isotetradecanoyl-CoA; LysoPA(a-13:0/0:0); NAD; NADH; PA(a-13:0/i-14:0); PG(16:0/16:0); PGP(a-13:0/i-14:0); Phosphate; Pyrophosphate; Water

Reactions among these elements:
1. Dihydroxyacetone phosphate + NADH => Glycerol 3-phosphate + NAD; enzyme: Glycerol-3-phosphate dehydrogenase [NAD(+)], cytoplasmic (Gpd1)
2. Anteisotridecanoyl-CoA + Glycerol 3-phosphate => Coenzyme A + LysoPA(a-13:0/0:0); enzyme: Glycerol-3-phosphate acyltransferase
3. LysoPA(a-13:0/0:0) + Isotetradecanoyl-CoA => PA(a-13:0/i-14:0) + Coenzyme A; enzyme: 1-Acyl-sn-glycerol-3-phosphate acyltransferase epsilon
4. Cytidine triphosphate + PA(a-13:0/i-14:0) => Pyrophosphate + CDP-DG(a-13:0/i-14:0); enzyme: Phosphatidate cytidylyltransferase 2
5. CDP-DG(a-13:0/i-14:0) + Glycerol 3-phosphate => PGP(a-13:0/i-14:0) + Cytidine monophosphate; enzyme: CDP-diacylglycerol--glycerol-3-phosphate 3-phosphatidyltransferase, mitochondrial